Polyketide sugar unit biosynthesis in Escherichia coli (strain 'clone D i2')
Subsystem of Path2Models BMID000000142537, a genome-scale metabolic model of Escherichia coli (strain 'clone D i2'). It holds 2 reactions and 2 genes.
The model assigns no subsystems; reactions are grouped by the KEGG pathway of their KEGG reaction, so a group may be only a fragment of its pathway. Arrows are two-way because the pipeline did not curate directions.

1. dTDPglucose 4,6-hydro-lyase, EC 4.2.1.46
   H2O + dTDP-4-dehydro-6-deoxy-alpha-D-glucose <=> dTDP-alpha-D-glucose  (intracellular)
   Genes: i02_4301

2. dTTP:alpha-D-glucose-1-phosphate thymidylyltransferase, EC 2.7.7.24, 2.7.7.33
   H(+) + diphosphate(3-) + dTDP-alpha-D-glucose <=> H(+) + dTTP(3-) + alpha-D-glucose 1-phosphate(2-)  (intracellular)
   Genes: i02_4302